AGORA2 Ralstonia pickettii 12J: Lipopolysaccharide biosynthesis
Organism: Ralstonia pickettii 12J
30 reactions and 20 genes.

reaction | equation | compartment | EC | gene rule | PMID
KDOPSr: 3-deoxy-D-manno-octulosonic-acid 8-phosphate synthease, reversible | D-Arabinose 5-phosphate + Water + Phosphoenolpyruvate <-> 3-Deoxy-D-manno-octulosonate 8-phosphate + hydrogenphosphate | cytosol | 2.5.1.55 | RPIC_RS04790 | -
KDOPP: 3-deoxy-manno-octulosonate-8-phosphatase | Water + 3-Deoxy-D-manno-octulosonate 8-phosphate -> 3-Deoxy-D-manno-2-octulosonate + hydrogenphosphate | cytosol | 3.1.3.45 | RPIC_RS01305 | -
KDOCT2: 3-deoxy-manno-octulosonate cytidylyltransferase | CTP + 3-Deoxy-D-manno-2-octulosonate -> CMP-3-deoxy-D-manno-octulosonate + Diphosphate | cytosol | 2.7.7.38 | RPIC_RS13835 | -
CDOSKT: 3-deoxy-D-manno-octulosonic acid transferase | CMP-3-deoxy-D-manno-octulosonate + KDO-lipid IV(A) <-> CMP + proton + KDO(2)-lipid IV(A) | cytosol | 2.4.99.13 | RPIC_RS03135 | -
EDTXS1: Endotoxin Synthesis (lauroyl transferase) | Dodecanoyl-ACP (n-C12:0ACP) + KDO(2)-lipid IV(A) -> acyl carrier protein + KDO(2)-lipid IV(A) with laurate | cytosol | 2.3.1.- | RPIC_RS00175 or RPIC_RS00170 | -
EDTXS2: Endotoxin Synthesis (myristoyl transferase) | KDO(2)-lipid IV(A) with laurate + Myristoyl-ACP (n-C14:0ACP) -> acyl carrier protein + KDO(2)-lipid (A) | cytosol | 2.3.1.- | - | -
HEPT1: heptosyltransferase I (LPS core synthesis) | ADP-L-glycero-D-manno-heptose + KDO(2)-lipid (A) -> ADP + proton + heptosyl-kdo2-lipidA | cytosol | 2.4.1.- | RPIC_RS03130 | -
HEPT2: heptosyltransferase II (LPS core synthesis) | ADP-L-glycero-D-manno-heptose + heptosyl-kdo2-lipidA -> ADP + proton + heptosyl-heptosyl-kdo2-lipidA | cytosol | 2.4.1.- | RPIC_RS02385 or RPIC_RS24125 or RPIC_RS24140 | -
HEPK1: LPS heptose kinase I (LPS core synthesis) | ATP + heptosyl-heptosyl-kdo2-lipidA -> ADP + proton + phospho-heptosyl-heptosyl-kdo2-lipidA | cytosol | 2.7.1.166 | - | -
HEPT3: heptosyltransferase III (LPS core synthesis) | ADP-L-glycero-D-manno-heptose + phospho-heptosyl-heptosyl-kdo2-lipidA -> ADP + proton + heptosyl-phospho-heptosyl-heptosyl-kdo2-lipidA | cytosol | 2.4.1.- | - | -
HEPK2: LPS heptose kinase II (LPS core synthesis) | ATP + heptosyl-phospho-heptosyl-heptosyl-kdo2-lipidA -> ADP + proton + phospho-heptosyl-phospho-heptosyl-heptosyl-kdo2-lipidA | cytosol | 2.7.1.167 | - | -
MOAT3C: 3-deoxy-D-manno-octulosonic acid transferase III (LPS core biosynthesis) | CMP-3-deoxy-D-manno-octulosonate + phospho-heptosyl-phospho-heptosyl-heptosyl-kdo2-lipidA -> CMP + proton + kdo-phospho-heptosyl-phospho-heptosyl-heptosyl-kdo2-lipidA | cytosol | 2.4.99.12 | - | -
RHAT1: rhamnosyltransferase I (LPS core biosynthesis) | dTDP-L-rhamnose + kdo-phospho-heptosyl-phospho-heptosyl-heptosyl-kdo2-lipidA -> dTDP + proton + inner core oligosaccharide lipid A (E coli) | cytosol | 2.4.1.- | - | -
GLCTR1: glucosyltransferase I (LPS core synthesis) | inner core oligosaccharide lipid A (E coli) + UDPglucose -> glucosyl-inner core oligosaccharide lipid A + proton + UDP | cytosol | 2.4.1.- | - | -
GALT1: galactosyltransferase I (LPS core synthesis) | glucosyl-inner core oligosaccharide lipid A + UDPglucose -> galactosyl-glucosyl-inner core oligosaccharide lipid A + proton + UDP | cytosol | 2.4.1.- | - | -
GLCTR2: glucosyltransferase II (LPS core synthesis) | galactosyl-glucosyl-inner core oligosaccharide lipid A + UDPglucose -> glucosyl-galactosyl-glucosyl-inner core oligosaccharide lipid A + proton + UDP | cytosol | 2.4.1.- | - | -
GLCTR3: glucosyltransferase III (LPS core synthesis) | glucosyl-galactosyl-glucosyl-inner core oligosaccharide lipid A + UDPglucose -> glucosyl-glucosyl-galactosyl-glucosyl-inner core oligosaccharide lipid A + proton + UDP | cytosol | 2.4.1.- | - | -
HEPT4: heptosyltransferase IV (LPS core synthesis) | ADP-L-glycero-D-manno-heptose + glucosyl-glucosyl-galactosyl-glucosyl-inner core oligosaccharide lipid A -> ADP + core oligosaccharide lipid A + proton | cytosol | 2.4.1.56 | - | -
MOAT: 3-deoxy-D-manno-octulosonic acid transferase | CMP-3-deoxy-D-manno-octulosonate + 2,3,23-Tetrakis(beta-hydroxymyristoyl)-D-glucosaminyl-1,6-beta-D-glucosamine 1,4-bisphosphate -> CMP + proton + KDO-lipid IV(A) | cytosol | 2.4.99.12 | RPIC_RS03135 | -
S7PIr: sedoheptulose 7-phosphate isomerase (reversible) | Sedoheptulose 7-phosphate <-> D-Glycero-D-manno-heptose 7-phosphate | cytosol | 5.3.1.- | - | -
GMHEPK: D-glycero-D-manno-heptose 7-phosphate kinase | ATP + D-Glycero-D-manno-heptose 7-phosphate -> ADP + D-Glycero-D-manno-heptose 1,7-bisphosphate + proton | cytosol | 2.7.1.167, 2.7.7.70 | - | -
GMHEPPA: D-glycero-D-manno-heptose 1,7-bisphosphate phosphatase | D-Glycero-D-manno-heptose 1,7-bisphosphate + Water -> D-Glycero-D-manno-heptose 1-phosphate + hydrogenphosphate | cytosol | 3.1.3.82, 3.1.3.83 | RPIC_RS24120 or RPIC_RS01960 | -
GMHEPAT: D-glycero-D-manno-hepose 1-phosphate adenyltransferase | ATP + D-Glycero-D-manno-heptose 1-phosphate + proton -> ADP-D-glycero-D-manno-heptose + Diphosphate | cytosol | 2.7.1.167, 2.7.7.70 | - | -
AGMHE: ADP-D-glycero-D-manno-heptose epimerase | ADP-D-glycero-D-manno-heptose -> ADP-L-glycero-D-manno-heptose | cytosol | 5.1.3.20 | RPIC_RS03845 | -
TDPDRRr: dTDP-4-dehydrorhamnose reductase, reversible | dTDP-4-dehydro-6-deoxy-L-mannose(2-) + proton + Nicotinamide adenine dinucleotide phosphate - reduced <-> dTDP-L-rhamnose + Nicotinamide adenine dinucleotide phosphate | cytosol | 1.1.1.133 | RPIC_RS03105 | -
UHGADA: UDP-3-O-acetylglucosamine deacetylase | Water + UDP-3-O-(3-hydroxytetradecanoyl)-N-acetylglucosamine -> Acetate + UDP-3-O-(3-hydroxytetradecanoyl)-D-glucosamine | cytosol | 3.5.1.108 | RPIC_RS15190 or RPIC_RS05685 | -
U23GAAT: UDP-3-O-(3-hydroxymyristoyl)glucosamine acyltransferase | (R)-3-Hydroxytetradecanoyl-[acyl-carrier protein] + UDP-3-O-(3-hydroxytetradecanoyl)-D-glucosamine -> acyl carrier protein + proton + UDP-2,3-bis(3-hydroxytetradecanoyl)glucosamine | cytosol | 2.3.1.191 | RPIC_RS06400 | -
LPADSS: Lipid A disaccaride synthase | 2,3-Bis(3-hydroxytetradecanoyl)-beta-D-glucosaminyl 1-phosphate + UDP-2,3-bis(3-hydroxytetradecanoyl)glucosamine -> proton + Lipid A Disaccharide + UDP | cytosol | 2.4.1.182 | RPIC_RS06415 | -
TDSK: Tetraacyldisaccharide 4kinase | ATP + Lipid A Disaccharide -> ADP + proton + 2,3,23-Tetrakis(beta-hydroxymyristoyl)-D-glucosaminyl-1,6-beta-D-glucosamine 1,4-bisphosphate | cytosol | 2.7.1.130 | RPIC_RS13825 | -
USHD: UDP-sugar hydrolase | Water + UDP-2,3-bis(3-hydroxytetradecanoyl)glucosamine -> 2 proton + 2,3-Bis(3-hydroxytetradecanoyl)-beta-D-glucosaminyl 1-phosphate + UMP | cytosol | 3.6.1.45 | RPIC_RS04965 | -